One subsystem of Path2Models BMID000000141673, a genome-scale metabolic model of Brucella abortus A13334: 10 reactions and 15 genes.
The model assigns no subsystems; reactions are grouped by the KEGG pathway of their KEGG reaction, so a group may be only a fragment of its pathway. Arrows are two-way because the pipeline did not curate directions.

reaction | equation | compartment | EC | gene rule | PMID
(S)-3-Hydroxybutanoyl-CoA hydro-lyase | H2O + crotonoyl-CoA(4-) <=> (S)-3-hydroxybutanoyl-CoA(4-) | intracellular | 4.2.1.-, 4.2.1.116, 4.2.1.17, 4.2.1.55 | BAA13334_I00477 or BAA13334_II00927 | -
(S)-3-Hydroxybutanoyl-CoA:NAD+ oxidoreductase | H(+) + NADH(2-) + acetoacetyl-CoA(4-) <=> (S)-3-hydroxybutanoyl-CoA(4-) + NAD(+) | intracellular | 1.1.1.157, 1.1.1.211, 1.1.1.35 | BAA13334_II00927 or BAA13334_I00843 or BAA13334_II00021 or BAA13334_II00565 | -
2-oxoadipate dehydrogenase complex | CoA + 2-oxoadipate(2-) + NAD(+) <=> NADH(2-) + CO(2) + glutaryl-CoA(5-) | intracellular | 1.2.1.52, 1.2.4.2, 1.8.1.4, 2.3.1.61 | BAA13334_I00913 | -
Glutaryl-CoA:(acceptor) 2,3-oxidoreductase (decarboxylating) | CO(2) + crotonoyl-CoA(4-) + a reduced electron-transfer flavoprotein <=> Electron-transferring flavoprotein + glutaryl-CoA(5-) | intracellular | 1.3.8.6, 1.3.99.7 | BAA13334_I02242 | -
Indole-3-acetaldehyde:NAD+ oxidoreductase | H2O + indole-3-acetaldehyde + NAD(+) <=> 2 H(+) + NADH(2-) + indole-3-acetate | intracellular | 1.2.1.3 | BAA13334_I00128 or BAA13334_II00752 | -
Indole-3-acetamide amidohydrolase | H2O + indole-3-acetamide <=> NH4(+) + indole-3-acetate | intracellular | 3.5.1.4 | BAA13334_II00048 or BAA13334_II00366 | -
5-Hydroxyindoleacetaldehyde:NAD+ oxidoreductase | 2 H(+) + NADH(2-) + (5-hydroxyindol-3-yl)acetate <=> (5-hydroxyindol-3-yl)acetaldehyde + H2O + NAD(+) | intracellular | 1.2.1.3 | BAA13334_I00128 or BAA13334_II00752 | -
5-hydroxyindoleacetaldehyde:oxygen oxidoreductase | H(+) + (5-hydroxyindol-3-yl)acetate + hydrogen peroxide <=> (5-hydroxyindol-3-yl)acetaldehyde + H2O + dioxygen | intracellular | 1.2.3.1 | BAA13334_I00128 or BAA13334_II00752 | -
R02670 | 2 H(+) + 2 hydrogen peroxide + 2 superoxide + Cinnavalininate <=> 2 3-hydroxyanthranilate + 4 dioxygen | intracellular | 1.11.1.21, 1.11.1.6 | BAA13334_II01546 | -
Acetyl-CoA:acetyl-CoA C-acetyltransferase | CoA + acetoacetyl-CoA(4-) <=> 2 acetyl-CoA(4-) | intracellular | 2.3.1.16, 2.3.1.9 | BAA13334_I01150 or BAA13334_II00925 or BAA13334_II01454 | -

Subsystem: Tryptophan metabolism